# Arginine and proline metabolism - Staphylococcus aureus MS4
KEGG pathway sams00330
Organism: Staphylococcus aureus MS4 (Prokaryotes > Bacteria > Bacilli > Staphylococcus)
The steps and any description are KEGG's general ones. This genome's genes are matched to them by orthology.
Class: Metabolism > Amino acid metabolism

## Proline metabolism (module M00972, complete in this genome)
(1) L-Ornithine <=> L-Glutamate 5-semialdehyde. L-Ornithine + 2-Oxoglutarate <=> L-Glutamate 5-semialdehyde + L-Glutamate (R00667, EC 2.6.1.13). Catalysed by ornithine--oxo-acid transaminase: NI36_00845, rocD (NI36_04530).
(2) L-Glutamate 5-semialdehyde <=> (S)-1-Pyrroline-5-carboxylate. L-Glutamate 5-semialdehyde <=> (S)-1-Pyrroline-5-carboxylate + H2O (R03314). Non-enzymatic.
(3) (S)-1-Pyrroline-5-carboxylate <=> L-Proline. L-Proline + NAD+ <=> (S)-1-Pyrroline-5-carboxylate + NADH + H+ (R01248, EC 1.5.1.2). Catalysed by pyrroline-5-carboxylate reductase: NI36_08120. Alternatively: L-Proline + NADP+ <=> (S)-1-Pyrroline-5-carboxylate + NADPH + H+ (R01251, EC 1.5.1.2). Catalysed by pyrroline-5-carboxylate reductase: NI36_08120.
(4) L-Proline => (S)-1-Pyrroline-5-carboxylate. L-Proline + Quinone <=> (S)-1-Pyrroline-5-carboxylate + Hydroquinone (R01253, EC 1.5.5.2). Catalysed by proline dehydrogenase: NI36_09460.

## Further reactions
* N4-Acetylaminobutanal => 4-Acetamidobutanoate. N4-Acetylaminobutanal + NAD+ + H2O <=> 4-Acetamidobutanoate + NADH + H+ (R05050, EC 1.2.1.3). Catalysed by aldehyde dehydrogenase (NAD+): NI36_00770, NI36_10415.
* L-Glutamate 5-semialdehyde => L-Glutamate. L-Glutamate 5-semialdehyde + NADP+ + H2O <=> L-Glutamate + NADPH + H+ (R13148, EC 1.2.1.88). Catalysed by 1-pyrroline-5-carboxylate dehydrogenase: NI36_12780.
* L-Arginine => L-Ornithine. L-Arginine + H2O <=> L-Ornithine + Urea (R00551, EC 3.5.3.1). Catalysed by arginase: NI36_10635.
* 4-Aminobutyraldehyde => 4-Aminobutanoate. 4-Aminobutyraldehyde + NADP+ + H2O <=> 4-Aminobutanoate + NADPH + H+ (R01986, EC 1.2.1.3). Catalysed by aldehyde dehydrogenase (NAD+): NI36_00770, NI36_10415.
* 4-Aminobutyraldehyde => 4-Aminobutanoate. 4-Aminobutyraldehyde + NAD+ + H2O <=> 4-Aminobutanoate + NADH + H+ (R02549, EC 1.2.1.3). Catalysed by aldehyde dehydrogenase (NAD+): NI36_00770, NI36_10415.
* L-Glutamate 5-semialdehyde => L-Glutamate. L-Glutamate 5-semialdehyde + NAD+ + H2O <=> L-Glutamate + NADH + H+ (R00245, EC 1.2.1.88). Catalysed by 1-pyrroline-5-carboxylate dehydrogenase: NI36_12780.
* (S)-1-Pyrroline-5-carboxylate => L-Glutamate. (S)-1-Pyrroline-5-carboxylate + NAD+ + 2 H2O <=> L-Glutamate + NADH + H+ (R00707, EC 1.2.1.88). Catalysed by 1-pyrroline-5-carboxylate dehydrogenase: NI36_12780.
* L-1-Pyrroline-3-hydroxy-5-carboxylate => Hydroxyproline. Hydroxyproline + NAD+ <=> L-1-Pyrroline-3-hydroxy-5-carboxylate + NADH + H+ (R03291, EC 1.5.1.2). Catalysed by pyrroline-5-carboxylate reductase: NI36_08120.
* L-1-Pyrroline-3-hydroxy-5-carboxylate => Hydroxyproline. Hydroxyproline + NADP+ <=> L-1-Pyrroline-3-hydroxy-5-carboxylate + NADPH + H+ (R03293, EC 1.5.1.2). Catalysed by pyrroline-5-carboxylate reductase: NI36_08120.
* L-4-Hydroxyglutamate semialdehyde => L-erythro-4-Hydroxyglutamate. L-erythro-4-Hydroxyglutamate + NADH + H+ <=> L-4-Hydroxyglutamate semialdehyde + NAD+ + H2O (R05051, EC 1.2.1.88). Catalysed by 1-pyrroline-5-carboxylate dehydrogenase: NI36_12780.
* L-erythro-4-Hydroxyglutamate => (4R)-4-Hydroxy-2-oxoglutarate. D-Aspartate + (4R)-4-Hydroxy-2-oxoglutarate <=> Oxaloacetate + L-erythro-4-Hydroxyglutamate (R05053, EC 2.6.1.21). Catalysed by D-alanine transaminase: NI36_09385.
* L-1-Pyrroline-3-hydroxy-5-carboxylate => L-erythro-4-Hydroxyglutamate. L-1-Pyrroline-3-hydroxy-5-carboxylate + NAD+ + 2 H2O <=> L-erythro-4-Hydroxyglutamate + NADH + H+ (R04444, EC 1.2.1.88). Catalysed by 1-pyrroline-5-carboxylate dehydrogenase: NI36_12780.
* L-1-Pyrroline-3-hydroxy-5-carboxylate => L-erythro-4-Hydroxyglutamate. L-1-Pyrroline-3-hydroxy-5-carboxylate + NADP+ + 2 H2O <=> L-erythro-4-Hydroxyglutamate + NADPH + H+ (R04445, EC 1.2.1.88). Catalysed by 1-pyrroline-5-carboxylate dehydrogenase: NI36_12780.

## Modules complete in this genome
* Proline degradation, proline => glutamate (M00970)
* Proline metabolism (M00972)
